# Phosphonate and phosphinate metabolism - Acinetobacter sp. WCHAc010052
KEGG pathway acwc00440
Organism: Acinetobacter sp. WCHAc010052 (Prokaryotes > Bacteria > other Gammaproteobacteria > Acinetobacter)
Projected from a reference pathway through KEGG orthologs, so not all of it need apply to this organism.
Only part of this genome's gene assignments is listed here.
Class: Metabolism > Metabolism of other amino acids

## Reactions
* 2-Aminoethylphosphonate => Phosphonoacetaldehyde. 2-Aminoethylphosphonate + Pyruvate <=> Phosphonoacetaldehyde + L-Alanine (R04152, EC 2.6.1.37). Catalysed by 2-aminoethylphosphonate-pyruvate transaminase: phnW (CDG61_08980).
